Alginate biosynthesis in an organism or community that the file does not name
Subsystem of SRR9274781.asm1 (Gibbons-Lab/2021_microbiome_course_data), a genome-scale metabolic model of an organism or community that the file does not name. It holds 4 reactions and 2 genes.
The model file names no subsystems; reactions are grouped by the subsystem or pathway that their identifiers have in BiGG, VMH, KEGG or MetaCyc, so a group may be only a fragment of its pathway.

1. GDP mannose 6 dehydrogenase
   GDP-D-mannose + H2O + 2 NAD+ -> GDP D mannuronate + 3 H+ + 2 NADH  (cytosol)
   Genes: k141_2759_25

2. Prealginate biosynthesis from KT2440
   5 GDP D mannuronate [cytosol] + H2O [cytosol] -> 5 GDP [cytosol] + 5 H+ [periplasm] + Prealginate KT2440 beta 1 4 linked copolymers of beta D mannuronic acid 5 units [periplasm]

3. O Acetylation of Alginate  5 units   acetyl coa dependent
   5 Acetyl-CoA [cytosol] + Prealginate KT2440 beta 1 4 linked copolymers of beta D mannuronic acid 5 units [periplasm] -> Alginate 5 units of D mannuronate completelly acetylated [periplasm] + 5 CoA [cytosol]
   Genes: k141_3444_4

4. Alginate secretion  AlgE dependent
   Alginate 5 units of D mannuronate completelly acetylated [periplasm] -> Alginate 5 units of D mannuronate completelly acetylated [extracellular space]

Genes: k141_3444_4, k141_2759_25